AGORA2 Enterococcus mundtii ATCC 882: Purine synthesis
Organism: Enterococcus mundtii ATCC 882
11 reactions and 12 genes.

1. adenylsuccinate lyase, EC 4.3.2.2
   N6-(1,2-Dicarboxyethyl)-AMP <-> AMP + Fumarate  (cytosol)
   Genes: UAC_RS09305
   Rhea 16856; KEGG R01083; MetaNetX MNXR95493

2. adenylosuccinate lyase, EC 4.3.2.2
   (S)-2-[5-Amino-1-(5-phospho-D-ribosyl)imidazole-4-carboxamido]succinate <-> 5-Amino-1-(5-Phospho-D-ribosyl)imidazole-4-carboxamide + Fumarate  (cytosol)
   Genes: UAC_RS09305
   MetaNetX MNXR95494

3. Phosphoribosylaminoimidazolecarboxamide Formyltransferase, EC 2.1.2.3
   10-Formyltetrahydrofolate + 5-Amino-1-(5-Phospho-D-ribosyl)imidazole-4-carboxamide <-> 5-Formamido-1-(5-phospho-D-ribosyl)imidazole-4-carboxamide + 5,6,7,8-Tetrahydrofolate  (cytosol)
   Genes: UAC_RS09260 and UAC_RS09260
   Rhea 22195; KEGG R04560; MetaNetX MNXR95639

4. IMP Cyclohydrolase, EC 2.1.2.3, 3.5.4.10
   H2O + IMP <-> 5-Formamido-1-(5-phospho-D-ribosyl)imidazole-4-carboxamide  (cytosol)
   Genes: UAC_RS09260 and UAC_RS09260
   Rhea 18448; KEGG R01127; MetaNetX MNXR100783

5. Glutamine Phosphoribosyldiphosphate Amidotransferase, EC 2.4.2.14
   L-glutamine + H2O + 5-Phospho-alpha-D-ribose 1-diphosphate -> L-glutamate + Diphosphate + 5-Phospho-beta-D-ribosylamine  (cytosol)
   Genes: UAC_RS09275
   Rhea 14908; KEGG R01072; MetaNetX MNXR100287

6. phosphoribosylglycinamide synthetase, EC 6.3.4.13
   ATP + Glycine + 5-Phospho-beta-D-ribosylamine -> ADP + N1-(5-Phospho-D-ribosyl)glycinamide + H+ + phosphate  (cytosol)
   Genes: UAC_RS09255
   MetaNetX MNXR69784

7. phosphoribosylglycinamide formyltransferase, irreversible, EC 2.1.2.2
   10-Formyltetrahydrofolate + N1-(5-Phospho-D-ribosyl)glycinamide -> N2-Formyl-N1-(5-phospho-D-ribosyl)glycinamide + H+ + 5,6,7,8-Tetrahydrofolate  (cytosol)
   Genes: UAC_RS09265
   MetaNetX MNXR2551

8. Phosphoribosylformylglycinamidine Synthase, EC 6.3.5.3
   ATP + N2-Formyl-N1-(5-phospho-D-ribosyl)glycinamide + L-glutamine + H2O -> ADP + 2-(Formamido)-N1-(5-phospho-D-ribosyl)acetamidine + L-glutamate + H+ + phosphate  (cytosol)
   Genes: UAC_RS09290 and UAC_RS09280 and UAC_RS09285
   MetaNetX MNXR103165

9. phosphoribosylaminoimidazole synthase, EC 6.3.3.1
   ATP + 2-(Formamido)-N1-(5-phospho-D-ribosyl)acetamidine -> ADP + 5-amino-1-(5-phospho-D-ribosyl)imidazole + 2 H+ + phosphate  (cytosol)
   Genes: UAC_RS09270
   MetaNetX MNXR103157

10. Phosphoribosylaminoimidazole carboxylase, EC 4.1.1.21
   5-amino-1-(5-phospho-D-ribosyl)imidazole + ATP + Bicarbonate -> 5-amino-1-(5-phospho-D-ribosyl)imidazole-4-carboxylate + ADP + H+ + phosphate  (cytosol)
   Genes: UAC_RS09315 and UAC_RS09310
   MetaNetX MNXR79878

11. phosphoribosylaminoimidazolesuccinocarboxamide synthase, EC 6.3.2.6
   5-amino-1-(5-phospho-D-ribosyl)imidazole-4-carboxylate + L-aspartate + ATP -> (S)-2-[5-Amino-1-(5-phospho-D-ribosyl)imidazole-4-carboxamido]succinate + ADP + H+ + phosphate  (cytosol)
   Genes: UAC_RS09295
   MetaNetX MNXR103158

Genes: UAC_RS09305, UAC_RS09260, UAC_RS09315, UAC_RS09310, UAC_RS09265, UAC_RS09275, UAC_RS09255, UAC_RS09270, UAC_RS09295, UAC_RS09290, UAC_RS09280, UAC_RS09285